Pathway: Carbon metabolism - Lentisphaera profundi
KEGG pathway lpro01200
Organism: Lentisphaera profundi (Prokaryotes > Bacteria > Lentisphaerota > Lentisphaera)
Projected from a reference pathway through KEGG orthologs, so not all of it need apply to this organism.
Only part of this genome's gene assignments is listed here.
Class: Pathway map

Carbon metabolism is the most basic aspect of life. This map presents an overall view of central carbon metabolism, where the number of carbons is shown for each compound denoted by a circle, excluding a cofactor (CoA, CoM, THF, or THMPT) that is replaced by an asterisk. The map contains carbon utilization pathways of glycolysis (map00010), pentose phosphate pathway (map00030), and citrate cycle (map00020), and six known carbon fixation pathways (map00710 and map00720) as well as some pathways of methane metabolism (map00680). The six carbon fixation pathways are: (1) reductive pentose phosphate cycle (Calvin cycle) in plants and cyanobacteria that perform oxygenic photosynthesis, (2) reductive citrate cycle in photosynthetic green sulfur bacteria and some chemolithoautotrophs, (3) 3-hydroxypropionate bi-cycle in photosynthetic green nonsulfur bacteria, two variants of 4-hydroxybutyrate pathways in Crenarchaeota called (4) hydroxypropionate-hydroxybutyrate cycle and (5) dicarboxylate-hydroxybutyrate cycle, and (6) reductive acetyl-CoA pathway in methanogenic bacteria.

Pentose phosphate pathway (Pentose phosphate cycle) (module M00004, complete in this genome)
(1) beta-D-Glucose 6-phosphate => D-Glucono-1,5-lactone 6-phosphate. beta-D-Glucose 6-phosphate + NADP+ <=> D-Glucono-1,5-lactone 6-phosphate + NADPH + H+ (R02736, EC 1.1.1.363, 1.1.1.49). Catalysed by glucose-6-phosphate 1-dehydrogenase: zwf (PQO03_13170). Alternatively: beta-D-Glucose 6-phosphate + NAD+ <=> D-Glucono-1,5-lactone 6-phosphate + NADH + H+ (R10907, EC 1.1.1.363). Catalysed by glucose-6-phosphate 1-dehydrogenase: zwf.
(2) D-Glucono-1,5-lactone 6-phosphate => 6-Phospho-D-gluconate. D-Glucono-1,5-lactone 6-phosphate + H2O <=> 6-Phospho-D-gluconate (R02035, EC 3.1.1.31). Catalysed by 6-phosphogluconolactonase: PQO03_01360; 6-phosphogluconolactonase: PQO03_07260, PQO03_13450.
(3) 6-Phospho-D-gluconate => D-Ribulose 5-phosphate. 6-Phospho-D-gluconate + NADP+ <=> D-Ribulose 5-phosphate + CO2 + NADPH + H+ (R01528, EC 1.1.1.44). Catalysed by 6-phosphogluconate dehydrogenase: gnd (PQO03_21190). Alternatively: 6-Phospho-D-gluconate + NAD+ <=> D-Ribulose 5-phosphate + CO2 + NADH + H+ (R10221, EC 1.1.1.343). Catalysed by 6-phosphogluconate dehydrogenase: gnd.
(4) D-Ribulose 5-phosphate <=> D-Xylulose 5-phosphate (R01529, EC 5.1.3.1). Catalysed by ribulose-phosphate 3-epimerase: rpe (PQO03_08955).
(5) From the product of step 3: D-Ribulose 5-phosphate <=> D-Ribose 5-phosphate. D-Ribose 5-phosphate <=> D-Ribulose 5-phosphate (R01056, EC 5.3.1.6). Catalysed by ribose 5-phosphate isomerase B: PQO03_14680.
(6) D-Ribose 5-phosphate + D-Xylulose 5-phosphate <=> Sedoheptulose 7-phosphate + D-Glyceraldehyde 3-phosphate. Sedoheptulose 7-phosphate + D-Glyceraldehyde 3-phosphate <=> D-Ribose 5-phosphate + D-Xylulose 5-phosphate (R01641, EC 2.2.1.1). Catalysed by transketolase: tkt (PQO03_12460).
(7) Sedoheptulose 7-phosphate + D-Glyceraldehyde 3-phosphate <=> D-Erythrose 4-phosphate + D-Fructose 6-phosphate (R08575, EC 2.2.1.2). Catalysed by transaldolase: tal (PQO03_02140).
(8) D-Erythrose 4-phosphate + D-Xylulose 5-phosphate <=> D-Fructose 6-phosphate + D-Glyceraldehyde 3-phosphate. D-Fructose 6-phosphate + D-Glyceraldehyde 3-phosphate <=> D-Erythrose 4-phosphate + D-Xylulose 5-phosphate (R01067, EC 2.2.1.1). Catalysed by transketolase: tkt.
(9) D-Fructose 6-phosphate <=> alpha-D-Glucose 6-phosphate. alpha-D-Glucose 6-phosphate <=> D-Fructose 6-phosphate (R13199, EC 5.3.1.9). Catalysed by glucose-6-phosphate isomerase: PQO03_04725.
(10) alpha-D-Glucose 6-phosphate <=> beta-D-Glucose 6-phosphate (R02739, EC 5.3.1.9). Catalysed by glucose-6-phosphate isomerase: PQO03_04725.

Glycolysis, core module involving three-carbon compounds (module M00002, complete in this genome)
(1) Glycerone phosphate <=> D-Glyceraldehyde 3-phosphate. D-Glyceraldehyde 3-phosphate <=> Glycerone phosphate (R01015, EC 5.3.1.1). Catalysed by triosephosphate isomerase (TIM): tpiA (PQO03_07055).
(2) D-Glyceraldehyde 3-phosphate <=> 3-Phospho-D-glyceroyl phosphate. D-Glyceraldehyde 3-phosphate + Orthophosphate + NAD+ <=> 3-Phospho-D-glyceroyl phosphate + NADH + H+ (R01061, EC 1.2.1.12). Catalysed by glyceraldehyde 3-phosphate dehydrogenase (phosphorylating): gap (PQO03_14695).
(3) 3-Phospho-D-glyceroyl phosphate <=> 3-Phospho-D-glycerate. ATP + 3-Phospho-D-glycerate <=> ADP + 3-Phospho-D-glyceroyl phosphate (R01512, EC 2.7.2.3). Catalysed by phosphoglycerate kinase: PQO03_19645.
(4) 3-Phospho-D-glycerate <=> 2-Phospho-D-glycerate. 2-Phospho-D-glycerate <=> 3-Phospho-D-glycerate (R01518, EC 5.4.2.12). Catalysed by 2,3-bisphosphoglycerate-independent phosphoglycerate mutase: gpmI (PQO03_00030).
(5) 2-Phospho-D-glycerate <=> Phosphoenolpyruvate. 2-Phospho-D-glycerate <=> Phosphoenolpyruvate + H2O (R00658, EC 4.2.1.11). Catalysed by enolase 1/2/3: eno (PQO03_19785).
(6) Phosphoenolpyruvate => Pyruvate. ATP + Pyruvate <=> ADP + Phosphoenolpyruvate (R00200, EC 2.7.1.40). Catalysed by pyruvate kinase: pyk (PQO03_02040).

Citrate cycle, second carbon oxidation, 2-oxoglutarate => oxaloacetate (module M00011, complete in this genome)
(1) 2-Oxoglutarate + Enzyme N6-(lipoyl)lysine => [Dihydrolipoyllysine-residue succinyltransferase] S-succinyldihydrolipoyllysine. 2-Oxoglutarate + Thiamin diphosphate <=> 3-Carboxy-1-hydroxypropyl-ThPP + CO2 (R00621, EC 1.2.4.2). Catalysed by 2-oxoglutarate dehydrogenase E1 component: PQO03_02410. Then: 3-Carboxy-1-hydroxypropyl-ThPP + Enzyme N6-(lipoyl)lysine <=> [Dihydrolipoyllysine-residue succinyltransferase] S-succinyldihydrolipoyllysine + Thiamin diphosphate (R03316, EC 1.2.4.2). Catalysed by 2-oxoglutarate dehydrogenase E1 component: PQO03_02410. Alternatively: 2-Oxoglutarate + Enzyme N6-(lipoyl)lysine <=> [Dihydrolipoyllysine-residue succinyltransferase] S-succinyldihydrolipoyllysine + CO2 (R01700, EC 1.2.4.2). Catalysed by 2-oxoglutarate dehydrogenase E1 component: PQO03_02410.
(2) [Dihydrolipoyllysine-residue succinyltransferase] S-succinyldihydrolipoyllysine => Succinyl-CoA + Enzyme N6-(dihydrolipoyl)lysine. Succinyl-CoA + Enzyme N6-(dihydrolipoyl)lysine <=> CoA + [Dihydrolipoyllysine-residue succinyltransferase] S-succinyldihydrolipoyllysine (R02570, EC 2.3.1.61). Catalysed by 2-oxoglutarate dehydrogenase E2 component (dihydrolipoamide succinyltransferase): odhB (PQO03_02405).
(3) Enzyme N6-(dihydrolipoyl)lysine => Enzyme N6-(lipoyl)lysine. Enzyme N6-(dihydrolipoyl)lysine + NAD+ <=> Enzyme N6-(lipoyl)lysine + NADH + H+ (R07618, EC 1.8.1.4). Catalysed by dihydrolipoyl dehydrogenase: lpdA (PQO03_02400), lpdA (PQO03_09450), PQO03_21790.
  Alternative to steps 1-2: 2-Oxoglutarate <=> Succinyl-CoA. 2 Reduced ferredoxin + Succinyl-CoA + CO2 + 2 H+ <=> 2 Oxidized ferredoxin + 2-Oxoglutarate + CoA (R01197, EC 1.2.7.11, 1.2.7.3). Catalysed by 2-oxoglutarate/2-oxoacid ferredoxin oxidoreductase subunit alpha: PQO03_16780; 2-oxoglutarate/2-oxoacid ferredoxin oxidoreductase subunit beta: PQO03_16785.
(4) Succinyl-CoA <=> Succinate. ATP + Succinate + CoA <=> ADP + Orthophosphate + Succinyl-CoA (R00405, EC 6.2.1.5). Catalysed by succinyl-CoA synthetase alpha subunit: sucD (PQO03_10560); succinyl-CoA synthetase beta subunit: sucC (PQO03_10555).
(5) Succinate <=> Fumarate. Quinone + Succinate <=> Hydroquinone + Fumarate (R02164, EC 1.3.5.1). Catalysed by succinate dehydrogenase flavoprotein subunit: PQO03_21485; succinate dehydrogenase iron-sulfur subunit: PQO03_21490.
(6) Fumarate <=> (S)-Malate. (S)-Malate <=> Fumarate + H2O (R01082, EC 4.2.1.2). Catalysed by fumarate hydratase, class I: PQO03_20195.
(7) (S)-Malate <=> Oxaloacetate. (S)-Malate + NAD+ <=> Oxaloacetate + NADH + H+ (R00342, EC 1.1.1.37). Catalysed by malate dehydrogenase: PQO03_19150.

Glycine cleavage system (module M00621, complete in this genome)
(1) Glycine + Lipoylprotein <=> [Protein]-S8-aminomethyldihydrolipoyllysine + CO2 (R03425, EC 1.4.4.2). Catalysed by glycine cleavage system P protein (glycine dehydrogenase): gcvPB (PQO03_19440).
(2) [Protein]-S8-aminomethyldihydrolipoyllysine + Tetrahydrofolate <=> Dihydrolipoylprotein + 5,10-Methylenetetrahydrofolate + Ammonia (R04125, EC 2.1.2.10). Catalysed by glycine cleavage system T protein (aminomethyltransferase): gcvT (PQO03_19435).
(3) Dihydrolipoylprotein => Lipoylprotein. Dihydrolipoylprotein + NAD+ <=> Lipoylprotein + NADH + H+ (R03815, EC 1.8.1.4). Catalysed by dihydrolipoyl dehydrogenase: lpdA, PQO03_21790.
(4) From the substrate of step 2: Glycine + Tetrahydrofolate => Ammonia + 5,10-Methylenetetrahydrofolate. Glycine + Tetrahydrofolate + NAD+ <=> 5,10-Methylenetetrahydrofolate + Ammonia + CO2 + NADH + H+ (R01221, EC 1.4.1.27). Catalysed by glycine cleavage system P protein (glycine dehydrogenase): gcvPB; dihydrolipoyl dehydrogenase: lpdA, PQO03_21790; glycine cleavage system T protein (aminomethyltransferase): gcvT; glycine cleavage system H protein: gcvH (PQO03_16835).

Serine biosynthesis, glycerate-3P => serine (module M00020, complete in this genome)
(1) 3-Phospho-D-glycerate => 3-Phosphonooxypyruvate. 3-Phospho-D-glycerate + NAD+ <=> 3-Phosphonooxypyruvate + NADH + H+ (R01513, EC 1.1.1.95). Catalysed by D-3-phosphoglycerate dehydrogenase / 2-oxoglutarate reductase: PQO03_00225.
(2) 3-Phosphonooxypyruvate => O-Phospho-L-serine. O-Phospho-L-serine + 2-Oxoglutarate <=> 3-Phosphonooxypyruvate + L-Glutamate (R04173, EC 2.6.1.52). Catalysed by phosphoserine aminotransferase: PQO03_04080.
(3) O-Phospho-L-serine => L-Serine. O-Phospho-L-serine + H2O <=> L-Serine + Orthophosphate (R00582, EC 3.1.3.3). Catalysed by phosphoserine phosphatase: serB (PQO03_03890).

Citrate cycle, first carbon oxidation, oxaloacetate => 2-oxoglutarate (module M00010, complete in this genome)
(1) Oxaloacetate + Acetyl-CoA <=> Citrate. Citrate + CoA <=> Acetyl-CoA + H2O + Oxaloacetate (R00351, EC 2.3.3.1). Catalysed by citrate synthase: PQO03_03490.
(2) Citrate => Isocitrate. Citrate <=> cis-Aconitate + H2O (R01325, EC 4.2.1.3). Catalysed by aconitate hydratase 2 / 2-methylisocitrate dehydratase: acnB (PQO03_05380). Then: Isocitrate <=> cis-Aconitate + H2O (R01900, EC 4.2.1.3). Catalysed by aconitate hydratase 2 / 2-methylisocitrate dehydratase: acnB. Alternatively: Citrate <=> Isocitrate (R01324, EC 4.2.1.3). Catalysed by aconitate hydratase 2 / 2-methylisocitrate dehydratase: acnB.
(3) Isocitrate => 2-Oxoglutarate. Isocitrate + NADP+ <=> Oxalosuccinate + NADPH + H+ (R01899, EC 1.1.1.42). Catalysed by isocitrate dehydrogenase: PQO03_13455. Then: Oxalosuccinate <=> 2-Oxoglutarate + CO2 (R00268, EC 1.1.1.42). Catalysed by isocitrate dehydrogenase: PQO03_13455. Alternatively: Isocitrate + NADP+ <=> 2-Oxoglutarate + CO2 + NADPH + H+ (R00267, EC 1.1.1.42). Catalysed by isocitrate dehydrogenase: PQO03_13455.

Cysteine biosynthesis, serine => cysteine (module M00021, complete in this genome)
(1) L-Serine => O-Acetyl-L-serine. L-Serine + Acetyl-CoA <=> O-Acetyl-L-serine + CoA (R00586, EC 2.3.1.30). Catalysed by serine O-acetyltransferase: cysE (PQO03_14690).
(2) O-Acetyl-L-serine + Hydrogen sulfide => L-Cysteine. O-Acetyl-L-serine + Hydrogen sulfide <=> L-Cysteine + Acetate (R00897, EC 2.5.1.47). Catalysed by cysteine synthase: cysK (PQO03_20230).

Reductive citrate cycle (Arnon-Buchanan cycle) (module M00173, partly present)
(1) Acetyl-CoA <=> Pyruvate. 2 Reduced ferredoxin + Acetyl-CoA + CO2 + 2 H+ <=> 2 Oxidized ferredoxin + Pyruvate + CoA (R01196, EC 1.2.7.11). Catalysed by 2-oxoglutarate/2-oxoacid ferredoxin oxidoreductase subunit alpha: PQO03_16780; 2-oxoglutarate/2-oxoacid ferredoxin oxidoreductase subunit beta: PQO03_16785.
(2) Pyruvate => Phosphoenolpyruvate. ATP + Pyruvate + Orthophosphate <=> AMP + Phosphoenolpyruvate + Diphosphate (R00206, EC 2.7.9.1). Catalysed by pyruvate, orthophosphate dikinase: ppdK (PQO03_06890).
(3) Phosphoenolpyruvate => Oxaloacetate. Orthophosphate + Oxaloacetate <=> H2O + Phosphoenolpyruvate + CO2 (R00345, EC 4.1.1.31). Catalysed by phosphoenolpyruvate carboxylase: ppc (PQO03_04665).
  Alternative to steps 2-3: Pyruvate => Oxaloacetate. ATP + Pyruvate + HCO3- <=> ADP + Orthophosphate + Oxaloacetate (R00344, EC 6.4.1.1). Catalysed by pyruvate carboxylase: PQO03_07775.
(4) Oxaloacetate <=> (S)-Malate. Reaction R00342 (PQO03_19150), as in step 7 of module M00011.
(5) (S)-Malate <=> Fumarate. Reaction R01082 (PQO03_20195), as in step 6 of module M00011.
(6) Fumarate <=> Succinate. Reaction R02164 (PQO03_21485, PQO03_21490), as in step 5 of module M00011.
(7) Succinate <=> Succinyl-CoA. Reaction R00405 (sucD, sucC), as in step 4 of module M00011.
(8) Succinyl-CoA <=> 2-Oxoglutarate. Reaction R01197 (PQO03_16780, PQO03_16785), as in the alternative to steps 1-2 of module M00011.
(9) 2-Oxoglutarate <=> Isocitrate. Reaction R00267 (PQO03_13455), as in step 3 of module M00010.
(10) Isocitrate => cis-Aconitate. Reaction R01900 (acnB), as in step 2 of module M00010.
(11) cis-Aconitate => Citrate. Reaction R01325 (acnB), as in step 2 of module M00010.
(12) Citrate => (3S)-Citryl-CoA. Reaction R01322.
(13) (3S)-Citryl-CoA => Oxaloacetate + Acetyl-CoA. Reaction R00354.

Reductive pentose phosphate cycle (Calvin cycle) (module M00165, partly present)
(1) CO2 + D-Ribulose 1,5-bisphosphate => 3-Phospho-D-glycerate. Reaction R00024.
(2) 3-Phospho-D-glycerate <=> 3-Phospho-D-glyceroyl phosphate. Reaction R01512 (PQO03_19645), as in step 3 of module M00002.
(3) 3-Phospho-D-glyceroyl phosphate <=> D-Glyceraldehyde 3-phosphate. Reaction R01061 (gap), as in step 2 of module M00002.
(4) D-Glyceraldehyde 3-phosphate <=> Glycerone phosphate. Reaction R01015 (tpiA), as in step 1 of module M00002.
(5) D-Glyceraldehyde 3-phosphate + Glycerone phosphate <=> D-Fructose 1,6-bisphosphate. D-Fructose 1,6-bisphosphate <=> Glycerone phosphate + D-Glyceraldehyde 3-phosphate (R01068, EC 4.1.2.13). Catalysed by fructose-bisphosphate aldolase, class II: fbaA (PQO03_07910).
(6) D-Fructose 1,6-bisphosphate => D-Fructose 6-phosphate. Reaction R00762.
(7) D-Fructose 6-phosphate + D-Glyceraldehyde 3-phosphate <=> D-Erythrose 4-phosphate + D-Xylulose 5-phosphate. Reaction R01067 (tkt), as in step 8 of module M00004.
(8) D-Erythrose 4-phosphate + Glycerone phosphate => Sedoheptulose 1,7-bisphosphate. Sedoheptulose 1,7-bisphosphate <=> Glycerone phosphate + D-Erythrose 4-phosphate (R01829, EC 4.1.2.13). Catalysed by fructose-bisphosphate aldolase, class II: fbaA.
(9) From the product of step 7: D-Erythrose 4-phosphate + D-Fructose 6-phosphate <=> Sedoheptulose 7-phosphate + D-Glyceraldehyde 3-phosphate. Reaction R08575 (tal), as in step 7 of module M00004.
(10) From the product of step 8: Sedoheptulose 1,7-bisphosphate => Sedoheptulose 7-phosphate. Reaction R01845.
(11) Sedoheptulose 7-phosphate + D-Glyceraldehyde 3-phosphate <=> D-Ribose 5-phosphate + D-Xylulose 5-phosphate. Reaction R01641 (tkt), as in step 6 of module M00004.
(12) D-Ribose 5-phosphate <=> D-Ribulose 5-phosphate. Reaction R01056 (PQO03_14680), as in step 5 of module M00004.
(13) From the product of step 11: D-Xylulose 5-phosphate <=> D-Ribulose 5-phosphate. Reaction R01529 (rpe), as in step 4 of module M00004.
(14) D-Ribulose 5-phosphate => D-Ribulose 1,5-bisphosphate. Reaction R01523.

Formaldehyde assimilation, serine pathway (module M00346, partly present)
(1) Glycine => L-Serine. 5,10-Methylenetetrahydrofolate + Glycine + H2O <=> Tetrahydrofolate + L-Serine (R00945, EC 2.1.2.1). Catalysed by glycine hydroxymethyltransferase: PQO03_19085.
(2) L-Serine => Hydroxypyruvate. Reaction R00588.
(3) Hydroxypyruvate => D-Glycerate. D-Glycerate + NAD+ <=> Hydroxypyruvate + NADH + H+ (R01388, EC 1.1.1.29). Catalysed by glycerate dehydrogenase: PQO03_06305.
(4) D-Glycerate => 2-Phospho-D-glycerate. Reaction R08572.
(5) 2-Phospho-D-glycerate <=> Phosphoenolpyruvate. Reaction R00658 (eno), as in step 5 of module M00002.
(6) Phosphoenolpyruvate => Oxaloacetate. Reaction R00345 (ppc), as in step 3 of module M00173.
(7) Oxaloacetate <=> (S)-Malate. Reaction R00342 (PQO03_19150), as in step 7 of module M00011.
(8) (S)-Malate => L-Malyl-CoA. Reaction R01256.
(9) L-Malyl-CoA <=> Glyoxylate. Reaction R00473.
(10) Glyoxylate => Glycine. Reaction R00588.

Semi-phosphorylative Entner-Doudoroff pathway, gluconate => glycerate-3P (module M00308, partly present)
(1) D-Gluconic acid => 2-Dehydro-3-deoxy-D-gluconate. Reaction R01538.
(2) 2-Dehydro-3-deoxy-D-gluconate => 2-Dehydro-3-deoxy-6-phospho-D-gluconate. ATP + 2-Dehydro-3-deoxy-D-gluconate <=> ADP + 2-Dehydro-3-deoxy-6-phospho-D-gluconate (R01541, EC 2.7.1.45). Catalysed by 2-dehydro-3-deoxygluconokinase: PQO03_00275, PQO03_03050.
(3) 2-Dehydro-3-deoxy-6-phospho-D-gluconate <=> D-Glyceraldehyde 3-phosphate + Pyruvate (R05605, EC 4.1.2.14). Catalysed by 2-dehydro-3-deoxyphosphogluconate aldolase / (4S)-4-hydroxy-2-oxoglutarate aldolase: eda (PQO03_03040).
(4) D-Glyceraldehyde 3-phosphate <=> 3-Phospho-D-glyceroyl phosphate. Reaction R01061 (gap), as in step 2 of module M00002.
(5) 3-Phospho-D-glyceroyl phosphate <=> 3-Phospho-D-glycerate. Reaction R01512 (PQO03_19645), as in step 3 of module M00002.

Further reactions
  Acetyl-CoA => Malonyl-CoA. ATP + Acetyl-CoA + HCO3- <=> ADP + Orthophosphate + Malonyl-CoA (R00742, EC 6.4.1.2). Catalysed by acetyl-CoA carboxylase, biotin carboxylase subunit: PQO03_12465; acetyl-CoA carboxylase carboxyl transferase subunit alpha: PQO03_06980; acetyl-CoA carboxylase carboxyl transferase subunit beta: accD (PQO03_19400); acetyl-CoA carboxylase biotin carboxyl carrier protein: accB (PQO03_11190).
  (S)-3-Hydroxybutanoyl-CoA <=> Acetoacetyl-CoA. (S)-3-Hydroxybutanoyl-CoA + NAD+ <=> Acetoacetyl-CoA + NADH + H+ (R01975, EC 1.1.1.35). Catalysed by 3-hydroxyacyl-CoA dehydrogenase: PQO03_16960.
  alpha-D-Glucose => alpha-D-Glucose 6-phosphate. ATP + alpha-D-Glucose <=> ADP + alpha-D-Glucose 6-phosphate (R01786, EC 2.7.1.2). Catalysed by glucokinase: PQO03_16730.
  (S)-Malate <=> Pyruvate. (S)-Malate + NAD+ <=> Pyruvate + CO2 + NADH + H+ (R00214, EC 1.1.1.38). Catalysed by malate dehydrogenase (oxaloacetate-decarboxylating): PQO03_12415.
  Acetate => Acetyl-CoA. ATP + Acetate + CoA <=> AMP + Diphosphate + Acetyl-CoA (R00235, EC 6.2.1.1). Catalysed by acetyl-CoA synthetase: acs (PQO03_02665).
  10-Formyltetrahydrofolate => 5,10-Methenyltetrahydrofolate. 5,10-Methenyltetrahydrofolate + H2O <=> 10-Formyltetrahydrofolate + H+ (R01655, EC 3.5.4.9). Catalysed by methylenetetrahydrofolate dehydrogenase (NADP+) / methenyltetrahydrofolate cyclohydrolase: folD (PQO03_11115).
  5,10-Methenyltetrahydrofolate => 5,10-Methylenetetrahydrofolate. 5,10-Methylenetetrahydrofolate + NADP+ <=> 5,10-Methenyltetrahydrofolate + NADPH (R01220, EC 1.5.1.5). Catalysed by methylenetetrahydrofolate dehydrogenase (NADP+) / methenyltetrahydrofolate cyclohydrolase: folD.
  5,10-Methylenetetrahydrofolate => 5-Methyltetrahydrofolate. 5-Methyltetrahydrofolate + NAD+ <=> 5,10-Methylenetetrahydrofolate + NADH + H+ (R07168, EC 1.5.1.54). Catalysed by methylenetetrahydrofolate reductase (NADH): PQO03_20080.
  Oxaloacetate => Phosphoenolpyruvate. ATP + Oxaloacetate <=> ADP + Phosphoenolpyruvate + CO2 (R00341, EC 4.1.1.49). Catalysed by phosphoenolpyruvate carboxykinase (ATP): pckA (PQO03_12935).
  D-Ribose 5-phosphate <=> 5-Phospho-alpha-D-ribose 1-diphosphate. ATP + D-Ribose 5-phosphate <=> AMP + 5-Phospho-alpha-D-ribose 1-diphosphate (R01049, EC 2.7.6.1). Catalysed by ribose-phosphate pyrophosphokinase: PQO03_16925.
  2-Oxoglutarate <=> L-Glutamate. L-Glutamate + NADP+ + H2O <=> 2-Oxoglutarate + Ammonia + NADPH + H+ (R00248, EC 1.4.1.3). Catalysed by glutamate dehydrogenase (NAD(P)+): PQO03_16900.
  (Z)-But-2-ene-1,2,3-tricarboxylate <=> (2S,3R)-3-Hydroxybutane-1,2,3-tricarboxylate. (2S,3R)-3-Hydroxybutane-1,2,3-tricarboxylate <=> (Z)-But-2-ene-1,2,3-tricarboxylate + H2O (R04425, EC 4.2.1.99). Catalysed by aconitate hydratase 2 / 2-methylisocitrate dehydratase: acnB.
  Pyruvate => Acetyl-CoA. Pyruvate + CoA + NAD+ <=> Acetyl-CoA + CO2 + NADH + H+ (R00209, EC 1.2.1.104). Catalysed by pyruvate dehydrogenase E1 component subunit alpha: pdhA (PQO03_09435); pyruvate dehydrogenase E1 component subunit beta: PQO03_09440; dihydrolipoyl dehydrogenase: lpdA, PQO03_21790; pyruvate dehydrogenase E2 component (dihydrolipoyllysine-residue acetyltransferase): PQO03_09445.
  2-Oxoglutarate => Succinyl-CoA. 2-Oxoglutarate + CoA + NAD+ <=> Succinyl-CoA + CO2 + NADH + H+ (R08549, EC 1.2.1.105). Catalysed by 2-oxoglutarate dehydrogenase E1 component: PQO03_02410; dihydrolipoyl dehydrogenase: lpdA, PQO03_21790; 2-oxoglutarate dehydrogenase E2 component (dihydrolipoamide succinyltransferase): odhB.
  alpha-D-Glucose 6-phosphate <=> beta-D-Fructose 6-phosphate (R02740, EC 5.3.1.9). Catalysed by glucose-6-phosphate isomerase: PQO03_04725.
  L-Serine => Ammonia + Pyruvate. L-Serine <=> Pyruvate + Ammonia (R00220, EC 4.3.1.19). Catalysed by threonine dehydratase: ilvA (PQO03_16775).
  D-Gluconic acid => 6-Phospho-D-gluconate. ATP + D-Gluconic acid <=> ADP + 6-Phospho-D-gluconate (R01737, EC 2.7.1.12). Catalysed by gluconokinase: PQO03_07360.
  Formaldehyde => Formate. S-Formylglutathione + H2O <=> Formate + Glutathione (R00527, EC 3.1.2.12). Catalysed by S-formylglutathione hydrolase: fghA (PQO03_03120).
  Formaldehyde => Formate. S-(Hydroxymethyl)glutathione + NAD+ <=> S-Formylglutathione + NADH + H+ (R06983, EC 1.1.1.284). Catalysed by S-(hydroxymethyl)glutathione dehydrogenase / alcohol dehydrogenase: PQO03_03125.
  Links beta-D-Glucose and D-Glucono-1,5-lactone. beta-D-Glucose + NAD+ <=> D-Glucono-1,5-lactone + NADH + H+ (R01520, EC 1.1.1.47). Catalysed by glucose 1-dehydrogenase: PQO03_06020.
  Links beta-D-Glucose and D-Glucono-1,5-lactone. beta-D-Glucose + NADP+ <=> D-Glucono-1,5-lactone + NADPH + H+ (R01521, EC 1.1.1.47). Catalysed by glucose 1-dehydrogenase: PQO03_06020.

Modules complete in this genome
  Serine biosynthesis, glycerate-3P => serine (M00020)
  Cysteine biosynthesis, serine => cysteine (M00021)
  Citrate cycle, first carbon oxidation, oxaloacetate => 2-oxoglutarate (M00010)
  Citrate cycle, second carbon oxidation, 2-oxoglutarate => oxaloacetate (M00011)
  Glycolysis, core module involving three-carbon compounds (M00002)
  Pentose phosphate pathway (Pentose phosphate cycle) (M00004)
  PRPP biosynthesis, ribose-5P => PRPP (M00005)
  Pentose phosphate pathway, oxidative phase, glucose-6P => ribulose-5P (M00006)
  Pentose phosphate pathway, non-oxidative phase, fructose-6P => ribose-5P (M00007)
  Glycine cleavage system (M00621)
  CAM (Crassulacean acid metabolism), dark (M00168)
  Pyruvate oxidation, pyruvate => acetyl-CoA (M00307)
